Pyrimidine Ribonucleosides Degradation (SMP0646167)

Organism: Acinetobacter baumannii AB307-0294
Category: Metabolite Pathway / Metabolic
Propagated by homology from SMP0002038

Description:
Cytidine and uridine are transported through their corresponding nucleoside hydrogen symporters. Once cytidine is incorporated into the cytosol, it is deaminated through a reaction with water and a hydrogen ion through a cytidine deaminase resulting in the release of ammonium and uridine. Uridine is then lyased by a phosphate through a uridine phosphorylase resulting in the release of a uracil and an alpha-D-ribose-1-phosphate. This compound is then transformed into an isomer D-ribose 5-phosphate through an alpha-D-ribose 1,5-phosphomutase. This compound is then incorporated into the pentose phosphate pathway.